1491.662 (emmamglass/PATHGENN): Phenylalanine metabolism
Organism: Clostridium botulinum
12 reactions and 22 genes.
The model file names no subsystems; reactions are grouped by the subsystem or pathway that their identifiers have in BiGG, VMH, KEGG or MetaCyc, so a group may be only a fragment of its pathway.
Identifiers like cbo:CBO1014 are KEGG genes, often of other species, which seem to stand in for this genome's matching genes.

- Phenylpyruvate + L-Glutamate <-> L-Phenylalanine + 2-Oxoglutarate in the cytosol. Phenylalanine Transaminase (EC 2.6.1.1, 2.6.1.5, 2.6.1.57), encoded by cbo:CBO1014 or pbs:Plabr_3956 or cbo:CBO1804 or pho:PH0771 or cby:CLM_2691 or cby:CLM_1812 or mdv:C5Q96_00430.
- L-Phenylalanine + H+ -> Phenethylamine + CO2 in the cytosol. L-Phenylalanine Carboxy-Lyase (Phenylethylamine-Forming) (EC 4.1.1.28, 4.1.1.53), encoded by mhey:H2LOC_015010.
- Phenethylamine + H2O + O2 -> alpha-Tolualdehyde + NH3 + H2O2 in the cytosol. Aminephen-Rxn.P (EC 1.4.3.21, 1.4.3.4, 1.4.3.6), encoded by cby:CLM_1349.
- Caffeoyl-CoA + S-Adenosyl-L-methionine <-> Feruloyl-CoA + S-Adenosyl-homocysteine + H+ in the cytosol. Caffeoyl-CoA O-methyltransferase (EC 2.1.1.104), encoded by bce:BC4378.
- (E)-Cinnamate + NADH + H+ <-> Phenylpropanoate + NAD in the cytosol. Phenylpropanoate:NAD+ delta2-oxidoreductase (EC 1.3.1.31), encoded by cbb:CLD_2412.
- NADH + O2 + H+ + Phenylpropanoate -> cis-3-(3-carboxyethyl)-3,5-cyclohexadiene-1,2-diol + NAD in the cytosol. 3-phenylpropanoate,NADH:oxygen oxidoreductase (2,3-hydroxylating) (EC 1.14.12.19), encoded by aman:B6F84_05290.
- NAD + CoA + Acetaldehyde <-> NADH + Acetyl-CoA + H+ in the cytosol. Acetaldehyde Dehydrogenase (Acetylating) (EC 1.2.1.10), encoded by cbf:CLI_2151 or dsa:Desal_0467 or cby:CLM_0413 or tex:Teth514_0627.
- Hippurate + H2O <-> Benzoate + Glycine in the cytosol. N-Benzoylglycine amidohydrolase (EC 3.5.1.32), encoded by hee:hmeg3_03890 or aak:AA2016_6286.
- (3S)-3-Hydroxyadipyl-CoA + NAD <-> 3-Oxoadipyl-CoA + NADH + H+ in the cytosol. 3-Hydroxyadipyl-Coa Dehydrogenase (EC 1.1.1.157, 1.1.1.35), encoded by cbo:CBO3201.
- 2-Phenylacetamide + H2O + H+ <-> PACT + NH3 in the cytosol. 2-phenylacetamide amidohydrolase (EC 3.5.1.4), encoded by lagg:B0E33_10030 or vei:Veis_0353.
- ATP + CoA + PACT -> Phenylacetyl-CoA + PPi + AMP + 2 H+ in the cytosol. Phenylacetate-Coa Ligase (EC 6.2.1.30), encoded by dba:Dbac_1405.
- NADH + O2 + H+ + (E)-Cinnamate -> cis-3-(3-Carboxyethenyl)-3,5-cyclohexadiene-1,2-diol + NAD in the cytosol. trans-Cinnamate,NADH:oxygen oxidoreductase (2,3-hydroxylating) (EC 1.14.12.19), encoded by aman:B6F84_05290.

Genes: cbo:CBO1014, pbs:Plabr_3956, cbo:CBO1804, pho:PH0771, cby:CLM_2691, cby:CLM_1812, mdv:C5Q96_00430, bce:BC4378, cbb:CLD_2412, cbf:CLI_2151, dsa:Desal_0467, cby:CLM_0413, tex:Teth514_0627, cby:CLM_1349, hee:hmeg3_03890, aak:AA2016_6286, mhey:H2LOC_015010, cbo:CBO3201, lagg:B0E33_10030, vei:Veis_0353, dba:Dbac_1405, aman:B6F84_05290